# Cardiolipin Biosynthesis CL(16:0/18:1(11Z)/20:5(5Z,8Z,11Z,14Z,17Z)/20:5(5Z,8Z,11Z,14Z,17Z)) (SMP0083752, PW084770)

Organism: Caenorhabditis elegans
Category: Metabolite Pathway / Metabolic

## Reactions
1. NADH + Dihydroxyacetone phosphate + Hydrogen Ion => NAD + Glycerol 3-phosphate; enzyme: Glycerol-3-phosphate dehydrogenase [NAD(+)], cytoplasmic (gpdh-2)
2. Palmityl-CoA + Glycerol 3-phosphate => Coenzyme A + LPA(16:0/0:0); enzyme: Probable glycerol-3-phosphate acyltransferase, mitochondrial (acl-6)
3. LPA(16:0/0:0) + cis-Vaccenoyl-CoA => Coenzyme A + PA(16:0/18:1(11Z)); enzyme: Putative 1-acyl-sn-glycerol-3-phosphate acyltransferase acl-1 (acl-1)
4. Transport: PA(16:0/18:1(11Z)) [Mitochondrial Outer Membrane] => PA(16:0/18:1(11Z)) [Mitochondrial Inner Membrane]
5. Cytidine triphosphate + PA(16:0/18:1(11Z)) => CDP-DG(16:0/18:1(11Z)) + Pyrophosphate; enzyme: Phosphatidate cytidylyltransferase (cdgs-1); EC 2.7.7.41
6. CDP-DG(16:0/18:1(11Z)) + Glycerol 3-phosphate => Cytidine monophosphate + PGP(16:0/18:1(11Z)); enzyme: CDP-diacylglycerol--glycerol-3-phosphate 3-phosphatidyltransferase (pgs-1); EC 2.7.8.5
7. Water + PGP(16:0/18:1(11Z)) => PG(16:0/18:1(11Z)) + Phosphate; enzyme: Uncharacterized protein (F13D11.3)
8. PG(16:0/18:1(11Z)) + CDP-DG(20:5(5Z,8Z,11Z,14Z,17Z)/20:5(5Z,8Z,11Z,14Z,17Z)) => Cytidine monophosphate + CL(16:0/18:1(11Z)/20:5(5Z,8Z,11Z,14Z,17Z)/20:5(5Z,8Z,11Z,14Z,17Z)); enzyme: Probable cardiolipin synthase (CMP-forming) (crls-1)

## Linked pathways
Glycolysis via Dihydroxyacetone phosphate

## Proteins
Probable glycerol-3-phosphate dehydrogenase 2 (gpdh-2, P34517); Probable cardiolipin synthase (CMP-forming) (crls-1, O01916); Uncharacterized protein (F13D11.3, Q19388); CDP-diacylglycerol--glycerol-3-phosphate 3-phosphatidyltransferase (pgs-1, Q9BL79); Phosphatidate cytidylyltransferase (cdgs-1, P53439); Putative 1-acyl-sn-glycerol-3-phosphate acyltransferase acl-1 (acl-1, Q93841); Probable glycerol-3-phosphate acyltransferase, mitochondrial (acl-6, Q22949)

## Metabolites
CDP-DG(16:0/18:1(11Z)); CDP-DG(20:5(5Z,8Z,11Z,14Z,17Z)/20:5(5Z,8Z,11Z,14Z,17Z)); CL(16:0/18:1(11Z)/20:5(5Z,8Z,11Z,14Z,17Z)/20:5(5Z,8Z,11Z,14Z,17Z)); Coenzyme A; Cytidine monophosphate; Cytidine triphosphate; Dihydroxyacetone phosphate; Glycerol 3-phosphate; Hydrogen Ion; LPA(16:0/0:0); NAD; NADH; PA(16:0/18:1(11Z)); PG(16:0/18:1(11Z)); PGP(16:0/18:1(11Z)); Palmityl-CoA; Phosphate; Pyrophosphate; Water; cis-Vaccenoyl-CoA

## Summary
Cardiolipin (CL) is an important component of the inner mitochondrial membrane where it constitutes about 20% of the total lipid composition. It is essential for the optimal function of numerous enzymes that are involved in mitochondrial energy metabolism (Wikipedia). Cardiolipin biosynthesis occurs mainly in the mitochondria, but there also exists an alternative synthesis route for CDP-diacylglycerol that takes place in the endoplasmic reticulum. This second route may supplement this pathway. All membrane-localized enzymes are coloured dark green in the image. First, dihydroxyacetone phosphate (or glycerone phosphate) from glycolysis is used by the cytosolic enzyme glycerol-3-phosphate dehydrogenase [NAD(+)] to synthesize sn-glycerol 3-phosphate. Second, the mitochondrial outer membrane enzyme glycerol-3-phosphate acyltransferase esterifies an acyl-group to the sn-1 position of sn-glycerol 3-phosphate to form 1-acyl-sn-glycerol 3-phosphate (lysophosphatidic acid or LPA). Third, the enzyme 1-acyl-sn-glycerol-3-phosphate acyltransferase converts LPA into phosphatidic acid (PA or 1,2-diacyl-sn-glycerol 3-phosphate) by esterifying an acyl-group to the sn-2 position of the glycerol backbone. PA is then transferred to the inner mitochondrial membrane to continue cardiolipin synthesis. Fourth, magnesium-dependent phosphatidate cytidylyltransferase catalyzes the conversion of PA into CDP-diacylglycerol. Fifth, CDP-diacylglycerol--glycerol-3-phosphate 3-phosphatidyltransferase synthesizes phosphatidylglycerophosphate (PGP). Sixth, phosphatidylglycerophosphatase and protein-tyrosine phosphatase dephosphorylates PGP to form phosphatidylglycerol (PG). Last, cardiolipin synthase catalyzes the synthesis of cardiolipin by transferring a phosphatidyl group from a second CDP-diacylglycerol to PG.

## References
PMID 22409430, PMID 28978773, PMID 26121959, PMID 7906398, PMID 9851916, PMID 24449268